Streptomycin biosynthesis in Lacticaseibacillus rhamnosus
Subsystem of Lactobacillus rhamnosus strain Lrh3 (Tjmoutinho/Lactobacillus), a genome-scale metabolic model of Lacticaseibacillus rhamnosus. It holds 8 reactions and 8 genes.
The model file names no subsystems; reactions are grouped by the subsystem or pathway that their identifiers have in BiGG, VMH, KEGG or MetaCyc, so a group may be only a fragment of its pathway.

1. dTTP:alpha-D-glucose-1-phosphate thymidylyltransferase, EC 2.7.7.24
   Glucose-1-phosphate + TTP <-> PPi + dTDPglucose  (cytosol)
   Genes: 47715_._157_._peg_._1619

2. dTDPglucose 4,6-hydro-lyase, EC 4.2.1.46
   dTDPglucose -> H2O + dTDP-4-oxo-6-deoxy-D-glucose  (cytosol)
   Genes: 47715_._157_._peg_._1617

3. dTDP-4-dehydro-6-deoxy-D-glucose 3,5-epimerase, EC 5.1.3.13
   dTDP-4-oxo-6-deoxy-D-glucose <-> dTDP-4-oxo-L-rhamnose  (cytosol)
   Genes: 47715_._157_._peg_._1618

4. dTDP-6-deoxy-L-mannose:NADP+ 4-oxidoreductase, EC 1.1.1.133
   NADP + dTDP-rhamnose <-> NADPH + H+ + dTDP-4-oxo-L-rhamnose  (cytosol)
   Genes: 47715_._157_._peg_._1616 or 47715_._157_._peg_._1616

5. 1D-myo-Inositol 3-phosphate phosphohydrolase, EC 3.1.3.25
   H2O + Inositol 3-phosphate -> Phosphate + L-Inositol  (cytosol)
   Genes: 47715_._157_._peg_._1823

6. myo-Inositol:NAD+ 2-oxidoreductase, EC 1.1.1.18
   NAD + L-Inositol <-> NADH + H+ + 2-Inosose  (cytosol)
   Genes: 47715_._157_._peg_._1297

7. ATP:streptomycin 6-phosphotransferase, EC 2.7.1.72
   ATP + Streptomycin <-> ADP + Streptomycin 6-phosphate  (cytosol)
   Genes: 47715_._157_._peg_._1465

8. ATP:D-glucose 6-phosphotransferase, EC 2.7.1.1, 2.7.1.2
   ATP + D-Glucose <-> ADP + H+ + D-glucose-6-phosphate  (cytosol)
   Genes: 47715_._157_._peg_._1276

Genes: 47715_._157_._peg_._1618, 47715_._157_._peg_._1617, 47715_._157_._peg_._1297, 47715_._157_._peg_._1619, 47715_._157_._peg_._1823, 47715_._157_._peg_._1465, 47715_._157_._peg_._1276, 47715_._157_._peg_._1616